Starch and sucrose metabolism in Streptococcus oralis (strain Uo5)
Subsystem of Path2Models BMID000000140994, a genome-scale metabolic model of Streptococcus oralis (strain Uo5). It holds 21 reactions and 24 genes.
The model assigns no subsystems; reactions are grouped by the KEGG pathway of their KEGG reaction, so a group may be only a fragment of its pathway. Arrows are two-way because the pipeline did not curate directions.

1. alpha-D-Glucose 6-phosphate ketol-isomerase, EC 5.3.1.9
   beta-D-fructofuranose 6-phosphate(2-) <=> alpha-D-glucose 6-phosphate(2-)  (intracellular)
   Genes: SOR_0137 or MetaCyc_GH8G_137_MONOMER
   KEGG R02740

2. alpha-D-Glucose 1-phosphate 1,6-phosphomutase, EC 5.4.2.10, 5.4.2.2, 5.4.2.5, 5.4.2.6, 5.4.2.8
   alpha-D-glucose 6-phosphate(2-) <=> alpha-D-glucose 1-phosphate(2-)  (intracellular)
   Genes: SOR_0952 or MetaCyc_GH8G_952_MONOMER
   KEGG R00959

3. UTP:alpha-D-glucose-1-phosphate uridylyltransferase, EC 2.7.7.9
   H(+) + diphosphate(3-) + UDP-D-glucose(2-) <=> H(+) + UTP (3-) + alpha-D-glucose 1-phosphate(2-)  (intracellular)
   Genes: SOR_0132 or MetaCyc_GH8G_132_MONOMER
   KEGG R00289

4. ATP:alpha-D-glucose-1-phosphate adenylyltransferase, EC 2.7.7.27
   H(+) + ATP + alpha-D-glucose 1-phosphate(2-) <=> diphosphate(3-) + ADP-D-glucose  (intracellular)
   Genes: SOR_0962 or SOR_0963 or MetaCyc_GH8G_962_MONOMER or MetaCyc_GH8G_963_MONOMER
   KEGG R00948

5. ADP-glucose:1,4-alpha-D-glucan 4-alpha-D-glucosyltransferase, EC 2.4.1.21
   linear maltodextrin + ADP <=> ADP-D-glucose + linear maltodextrin  (intracellular)
   Genes: SOR_0964
   KEGG R02421, R06049

6. 1,4-alpha-D-Glucan:1,4-alpha-D-glucan 6-alpha-D-(1,4-alpha-D-glucano)-transferase, EC 2.4.1.18
   linear maltodextrin <=> starch  (intracellular)
   Genes: SOR_0961
   KEGG R02110, R06186

7. 1,4-alpha-D-Glucan glucanohydrolase, EC 3.2.1.1
   starch <=> starch + H2O  (intracellular)
   Genes: SOR_0748
   KEGG R02108, R06209

8. 1,4-alpha-D-Glucan:orthophosphate alpha-D-glucosyltransferase, EC 2.4.1.1
   linear maltodextrin + alpha-D-glucose 1-phosphate(2-) <=> starch + phosphate  (intracellular)
   Genes: SOR_0123
   KEGG R02111, R06185

9. 1,4-alpha-D-Glucan:1,4-alpha-D-glucan 4-alpha-D-glycosyltransferase, EC 2.4.1.25
   maltose <=> D-glucopyranose + linear maltodextrin  (intracellular)
   Genes: SOR_0122
   KEGG R05196, R06069

10. sucrose:phosphate alpha-D-glucosyltransferase, EC 2.4.1.7
   sucrose + phosphate <=> beta-D-fructofuranose + alpha-D-glucose 1-phosphate(2-)  (intracellular)
   Genes: SOR_0437 or MetaCyc_GH8G_437_MONOMER
   KEGG R00803, R06034

11. ATP:D-fructose 6-phosphotransferase, EC 2.7.1.1, 2.7.1.4
   H(+) + ADP + beta-D-fructofuranose 6-phosphate(2-) <=> beta-D-fructofuranose + ATP  (intracellular)
   Genes: SOR_1532 or MetaCyc_GH8G_1532_MONOMER
   KEGG R00760, R00867

12. Sucrose 6-phosphate fructohydrolase, EC 3.2.1.26, 3.2.1.-
   H2O + Sucrose 6-phosphate <=> beta-D-fructofuranose + alpha-D-glucose 6-phosphate(2-)  (intracellular)
   Genes: SOR_1534
   KEGG R03921

13. ATP:alpha-D-glucose 6-phosphotransferase, EC 2.7.1.1, 2.7.1.2
   H(+) + alpha-D-glucose 6-phosphate(2-) + ADP <=> ATP + alpha-D-glucose  (intracellular)
   Genes: SOR_0689
   KEGG R01786

14. sucrose alpha-glucohydrolase, EC 3.2.1.20, 3.2.1.21, 3.2.1.22, 3.2.1.26, 3.2.1.48
   sucrose + H2O <=> beta-D-fructofuranose + alpha-D-glucose  (intracellular)
   Genes: SOR_1534
   KEGG R00802, R06088

15. maltose glucohydrolase, EC 3.2.1.20
   maltose + H2O <=> 2 alpha-D-glucose  (intracellular)
   Genes: SOR_0122
   KEGG R00028, R06084

16. alpha-D-Glucose 6-phosphate phosphohydrolase, EC 3.1.3.9
   H2O + alpha-D-glucose 6-phosphate(2-) <=> phosphate + alpha-D-glucose  (intracellular)
   Genes: SOR_0689
   KEGG R01788

17. protein-Npi-phospho-L-histidine:sugar phosphotransferase, EC 2.7.1.69
   2 H(+) + Sucrose 6-phosphate + Protein histidine <=> sucrose + Protein N(pi)-phospho-L-histidine  (intracellular)
   Genes: SOR_1533
   KEGG R00811

18. R02780, EC 2.7.1.69
   2 H(+) + alpha,alpha-trehalose 6-phosphate(2-) + Protein histidine <=> alpha,alpha-trehalose + Protein N(pi)-phospho-L-histidine  (intracellular)
   Genes: SOR_1368
   KEGG R02780, R06229

19. Protein-N(pai)-phosphohistidine:sugar N(pai)-phosphotransferase, EC 2.7.1.69
   2 H(+) + maltose 6'-phosphate(2-) + Protein histidine <=> maltose + Protein N(pi)-phospho-L-histidine  (intracellular)
   Genes: SOR_1368
   KEGG R04111, R06236

20. sucrose-6F-phosphate phosphohydrolase, EC 3.1.3.24
   sucrose + phosphate <=> sucrose 6(F)-phosphate(2-) + H2O  (intracellular)
   Genes: MetaCyc_GH8G_1534_MONOMER
   KEGG R00805, R06211

21. beta-D-Glucose 1-phosphate 1,6-phosphomutase, EC 5.4.2.6
   beta-D-glucose 1-phosphate(2-) <=> beta-D-glucose 6-phosphate(2-)  (intracellular)
   KEGG R02728